Rhodosporidium toruloides-GEM_v1.3.0 (ranaabarghout/kinGEMs): Autophagy - yeast
Organism: Rhodotorula toruloides NP11
13 reactions and 6 genes.
The model file names no subsystems; reactions are grouped by the subsystem or pathway that their identifiers have in BiGG, VMH, KEGG or MetaCyc, so a group may be only a fragment of its pathway.

- 1D-myo-inositol 1,4,5-trisphosphate + ATP + H+ => 1D-myo-inositol 1,4,5,6-tetrakisphosphate + ADP in the nucleus. inositol-1,4,5-triphosphate 6-kinase, nucleus (EC 2.7.1.151), encoded by RHTO_06284. Included by getModelFromHomology
- 1D-myo-inositol 1,4,5,6-tetrakisphosphate + ATP + H+ => ADP + myo-inositol 1,3,4,5,6-pentakisphosphate in the nucleus. inositol-1,4,5,6- tetrakisphosphate 3-kinase, nucleus (EC 2.7.1.151), encoded by RHTO_06284. Included by getModelFromHomology
- 1D-myo-inositol 1,4,5-trisphosphate + ATP + H+ => 1D-myo-inositol 1,3,4,5-tetrakisphosphate + ADP in the nucleus. inositol-1,4,5-trisphosphate 3-kinase, nucleus (EC 2.7.1.151), encoded by RHTO_06284. Included by getModelFromHomology
- 1D-myo-inositol 1,3,4,5-tetrakisphosphate + ATP + H+ => ADP + myo-inositol 1,3,4,5,6-pentakisphosphate in the nucleus. inositol-1,3,4,5-triphosphate 6-kinase, nucleus (EC 2.7.1.151), encoded by RHTO_06284. Included by getModelFromHomology
- L-serine + palmitoyl-CoA => 3-ketosphinganine + CO2 + CoA in the endoplasmic reticulum. serine palmitotransferase (EC 2.3.1.50), encoded by RHTO_01432 and RHTO_06834. Included by getModelFromHomology
- H+ [vacuole] + L-asparagine [vacuole] => H+ [cytoplasm] + L-asparagine [cytoplasm]. L-aspartate transport, encoded by RHTO_03777 or RHTO_04969. Included by getModelFromHomology
- H+ [vacuole] + L-glutamine [vacuole] => H+ [cytoplasm] + L-glutamine [cytoplasm]. L-glutamine transport, encoded by RHTO_03777 or RHTO_04969. Included by getModelFromHomology
- L-isoleucine [vacuole] => L-isoleucine [cytoplasm]. L-isoleucine transport, encoded by RHTO_06993. Included by getModelFromHomology
- H+ [vacuole] + L-isoleucine [vacuole] => H+ [cytoplasm] + L-isoleucine [cytoplasm]. L-isoleucine transport, encoded by RHTO_03777 or RHTO_04969. Included by getModelFromHomology
- L-leucine [vacuole] => L-leucine [cytoplasm]. L-leucine transport, vacuoluar, encoded by RHTO_06993. Included by getModelFromHomology
- H+ [vacuole] + L-leucine [vacuole] => H+ [cytoplasm] + L-leucine [cytoplasm]. L-leucine transport, vacuoluar, encoded by RHTO_03777 or RHTO_04969. Included by getModelFromHomology
- L-tyrosine [vacuole] => L-tyrosine [cytoplasm]. L-tyrosine transport, encoded by RHTO_06993. Included by getModelFromHomology
- H+ [vacuole] + L-tyrosine [vacuole] => H+ [cytoplasm] + L-tyrosine [cytoplasm]. L-tyrosine transport, encoded by RHTO_03777 or RHTO_04969. Included by getModelFromHomology

Genes: RHTO_06284, RHTO_01432, RHTO_06834, RHTO_03777, RHTO_04969, RHTO_06993